One subsystem of halo_metacycmodel_50 (Halo-GEM), a genome-scale metabolic model of an organism that the file does not name: 9 reactions and 17 genes.

- L-glutamate + NADP+ + H2O <=> 2-oxoglutarate + ammonium + NADPH + H+ in the system. glutamate dehydrogenase 1 (NADP-dependent);glutamate dehydrogenase 2 (NADP-dependent);glutamate dehydrogenase (NADP-dependent);L-glutamate:NADP+ oxidoreductase (deaminating) (EC 1.4.1.4), encoded by g0536 or g2685 or g2686 or g2687.
- NADP+ + D-threo-isocitrate <=> 2-oxoglutarate + CO2 + NADPH in the system. isocitrate dehydrogenase;NADP-dependent isocitrate dehydrogenase;NADP+-dependent isocitrate dehydrogenase (EC 1.1.1.42), encoded by g3080.
- (S)-malate <=> fumarate + H2O in the system. fumarase;fumarate hydratase;fumarase C;fumarase A;fumarase B (EC 4.2.1.2), encoded by g3660 or g3905.
- ATP + CoA + succinate <=> ADP + phosphate + succinyl-CoA in the system. succinyl-CoA synthetase (ADP-forming);succinate-CoA ligase;Succinyl-CoA ligase;succinyl-CoA ligase (EC 6.2.1.5), encoded by g3034 or g3035.
- hydrogencarbonate + phosphoenolpyruvate => oxaloacetate + phosphate in the system. phosphoenolpyruvate carboxylase (EC 4.1.1.31), encoded by g0270.
- acetyl-CoA + oxaloacetate + H2O => citrate + CoA + H+ in the system. citrate synthase (EC 2.3.3.16, 2.3.3.1), encoded by g3026.
- citrate <=> cis-aconitate + H2O in the system. citrate hydro-lyase;citrate dehydratase;citrate hydro-lyase (cis-aconitate-forming);aconitase;aconitate hydratase;Cytoplasmic aconitate hydratase, encoded by g1296 or g1297 or g3230 or g3688 or g3689.
- cis-aconitate + H2O <=> D-threo-isocitrate in the system. D-threo-isocitrate hydro-lyase (cis-aconitate-forming);aconitate hydratase;aconitase, encoded by g1297 or g3689.
- (S)-malate + NAD+ <=> NADH + oxaloacetate + H+ in the system. malate dehydrogenase;malate dehydrogenase (NAD-linked);malate dehydrogenase (NAD) (EC 1.1.1.37), encoded by g0610.

Subsystem: partial TCA cycle (obligate autotrophs)